Shewanella_baltica_S5_bc05__testmultiplegenomes_RAST_fbamodel_SEED_model (TheMEMOLab/SalmonMicrobialGenomeAtlas_SMGA): Nitrogen metabolism
Organism: Shewanella baltica
5 reactions and 4 genes.
The model file names no subsystems; reactions are grouped by the subsystem or pathway that their identifiers have in BiGG, VMH, KEGG or MetaCyc, so a group may be only a fragment of its pathway.

reaction | equation | compartment | EC | gene rule | PMID
nitrous oxide NAD plus oxidoreductase | NADH + H+ + 2 NO => H2O + NAD + Nitrous oxide | cytosol_0 | 1.7.1.14 | Shewanella_baltica_S5_bc05__testmultiplegenomes.RAST.CDS.920 | -
carbonate hydro lyase carbon dioxide forming | H+ + H2CO3 <=> H2O + CO2 | cytosol_0 | 4.2.1.1 | Shewanella_baltica_S5_bc05__testmultiplegenomes.RAST.CDS.2446 | -
ammonia:ferricytochrome-c oxidoreductase | 2 H2O + NH3 + 6 Cytochrome c3+ <=> 8 H+ + Nitrite + 6 Cytochrome c2+ | cytosol_0 | 1.7.2.2 | Shewanella_baltica_S5_bc05__testmultiplegenomes.RAST.CDS.654 | -
carbamate hydro-lyase | 2 H+ + Carbamate => CO2 + NH3 | cytosol_0 | 3.5.1.110, 4.2.1.104 | unknown gene | -
ammonia NAD plus oxidoreductase | H2O + NAD + NH3 <=> NADH + 2 H+ + Hydroxylamine | cytosol_0 | 1.7.1.10, 1.7.99.1 | Shewanella_baltica_S5_bc05__testmultiplegenomes.RAST.CDS.1253 | -

Genes: Shewanella_baltica_S5_bc05__testmultiplegenomes.RAST.CDS.920, Shewanella_baltica_S5_bc05__testmultiplegenomes.RAST.CDS.2446, Shewanella_baltica_S5_bc05__testmultiplegenomes.RAST.CDS.654, Shewanella_baltica_S5_bc05__testmultiplegenomes.RAST.CDS.1253